1499681.0 (lanl/friendlyNets): Reactions with no subsystem (part 2 of 2)
Organism: Collinsella sp. MS5
176 reactions and 156 genes.

80. 6-methyl-3-oxo-octanoyl-ACP:NADP+ oxidoreductase (rxn05364_c0), EC 1.1.1.0
   6-methyl-3-oxo-octanoyl-ACP + NADPH + H+ ⇌ NADP + 6-methyl-3-hydroxy-octanoyl-ACP  (cytosol)
   Genes: MBU9062089.1

81. 6-methyl-3-hydroxy-octanoyl-ACP hydro-lyase (rxn05365_c0), EC 4.2.1.0
   6-methyl-3-hydroxy-octanoyl-ACP ⇌ 6-methyl-trans-oct-2-enoyl-ACP + H2O  (cytosol)
   Genes: MBU9063584.1

82. aldehyde dehydrogenase (glyoxylate, NAD) (rxn05734_c0)
   Glyoxalate + H2O + NAD ⇌ Oxalate + NADH + 2 H+  (cytosol)
   Genes: MBU9062031.1 or MBU9062015.1

83. N-Acetyl-D-glucosamine(anhydrous)N-Acetylmuramyl-tripeptide amidase (rxn08073_c0)
   N-Acetyl-D-glucosamine(anhydrous)N-Acetylmuramyl-tripeptide + H2O ⇌ L-alanine-D-glutamate-meso-2,6-diaminoheptanedioate + N-Acetyl-D-glucosamine(anhydrous)N-Acetylmuramic acid  (cytosol)
   Genes: MBU9063824.1 or MBU9063359.1

84. anhydrous-N-Acetylmuramyl-tripeptide amidase (rxn08123_c0)
   1,6-anhydrous-N-Acetylmuramyl-tripeptide + H2O ⇌ 1,6-anhydrous-N-Acetylmuramate + L-alanine-D-glutamate-meso-2,6-diaminoheptanedioate  (cytosol)
   Genes: MBU9063824.1 or MBU9063359.1

85. anhydrous-N-Acetylmuramyl-tetrapeptide amidase (rxn08124_c0)
   1,6-anhydrous-N-Acetylmuramyl-tetrapeptide + H2O ⇌ L-alanine-D-glutamate-meso-2,6-diaminoheptanedioate-D-alanine + 1,6-anhydrous-N-Acetylmuramate  (cytosol)
   Genes: MBU9063824.1 or MBU9063359.1

86. N-Acetyl-D-glucosamine(anhydrous)N-Acetylmuramyl-tetrapeptide amidase (rxn08076_c0)
   N-Acetyl-D-glucosamine(anhydrous)N-Acetylmuramyl-tetrapeptide + H2O ⇌ L-alanine-D-glutamate-meso-2,6-diaminoheptanedioate-D-alanine + N-Acetyl-D-glucosamine(anhydrous)N-Acetylmuramic acid  (cytosol)
   Genes: MBU9063824.1 or MBU9063359.1

87. 12-methyl-3-oxo-tetra-decanoyl-ACP:NADP+ oxidoreductase (rxn05376_c0), EC 1.1.1.0
   12-methyl-3-oxo-tetra-decanoyl-ACP + NADPH + H+ ⇌ NADP + 12-methyl-3-hydroxy-tetra-decanoyl-ACP  (cytosol)
   Genes: MBU9062089.1

88. 12-methyl-3-hydroxy-tetra-decanoyl-ACP hydro-lyase (rxn05377_c0), EC 4.2.1.0
   12-methyl-3-hydroxy-tetra-decanoyl-ACP ⇌ 12-methyl-trans-tetra-dec-2-enoyl-ACP + H2O  (cytosol)
   Genes: MBU9063584.1

89. isohexadecanoyl-Diacylglycerol kinase (rxn10258_c0), EC 2.7.1.107
   1,2-Diisohexadecanoyl-sn-glycerol + ATP → ADP + 1,2-diisohexadecanoyl-sn-glycerol 3-phosphate  (cytosol)
   Genes: MBU9063261.1

90. isohexadecanoyl-phosphatidate cytidylyltransferase (rxn10225_c0), EC 2.7.7.41
   1,2-diisohexadecanoyl-sn-glycerol 3-phosphate + CTP → CDP-1,2-diisohexadecanoylglycerol + PPi + H+  (cytosol)
   Genes: MBU9063292.1

91. isohexadecanoyl-CDPdiacylglycerol:sn-glycerol-3-phosphate 3-phosphatidyltransferase (rxn10264_c0), EC 2.7.8.5
   Glycerol-3-phosphate + CDP-1,2-diisohexadecanoylglycerol ⇌ Diisohexadecanoylphosphatidylglycerophosphate + CMP  (cytosol)
   Genes: MBU9063251.1

92. diacylglycerol kinase (n-C18:0) (rxn08299_c0), EC 2.7.1.107
   1,2-Diacyl-sn-glycerol dioctadecanoyl + ATP → ADP + 1,2-dioctadecanoyl-sn-glycerol 3-phosphate  (cytosol)
   Genes: MBU9063261.1

93. CDP-diacylglycerol synthetase (n-C18:0) (rxn08311_c0), EC 2.7.7.41
   1,2-dioctadecanoyl-sn-glycerol 3-phosphate + CTP → CDP-1,2-dioctadecanoylglycerol + PPi + H+  (cytosol)
   Genes: MBU9063292.1

94. Phosphatidylglycerol synthase (n-C18:0) (rxn09113_c0), EC 2.7.8.5
   Glycerol-3-phosphate + CDP-1,2-dioctadecanoylglycerol ⇌ Phosphatidylglycerophosphate dioctadecanoyl + CMP  (cytosol)
   Genes: MBU9063251.1

95. phosphatidylglycerol phosphate phosphatase (n-C18:0) (rxn09106_c0), EC 3.1.3.27
   H2O + Phosphatidylglycerophosphate dioctadecanoyl → Phosphate + H+ + Phosphatidylglycerol dioctadecanoyl  (cytosol)

96. stearoyl-cardiolipin synthase (rxn10336_c0)
   2 Phosphatidylglycerol dioctadecanoyl → Glycerol + Stearoylcardiolipin (B. subtilis)  (cytosol)

97. Phosphatidylserine syntase (n-C18:0) (rxn09210_c0), EC 2.7.8.8
   L-Serine + CDP-1,2-dioctadecanoylglycerol → CMP + 2 H+ + phosphatidylserine dioctadecanoyl  (cytosol)

98. Phosphatidylserine decarboxylase (n-C18:0) (rxn09202_c0), EC 4.1.1.65
   phosphatidylserine dioctadecanoyl + 2 H+ → CO2 + phosphatidylethanolamine dioctadecanoyl  (cytosol)

99. 14-methyl-3-oxo-hexa-decanoyl-ACP:NADP+ oxidoreductase (rxn05380_c0), EC 1.1.1.0
   14-methyl-3-oxo-hexa-decanoyl-ACP + NADPH + H+ ⇌ 14-methyl-3-hydroxy-hexa-decanoyl-ACP + NADP  (cytosol)
   Genes: MBU9062089.1

100. 3-Phospho-D-glyceroyl phosphate phosphohydrolase (rxn01103_c0), EC 3.6.1.7
   H2O + 1,3-Bisphospho-D-glycerate → Phosphate + H+ + 3-Phosphoglycerate  (cytosol)
   Genes: MBU9062448.1 or MBU9062829.1

101. 11-methyl-3-oxo-dodecanoyl-ACP:NADP+ oxidoreductase (rxn05397_c0), EC 1.1.1.0
   11-methyl-3-oxo-dodecanoyl-ACP + NADPH + H+ ⇌ 11-methyl-3-hydroxy-dodecanoyl-ACP + NADP  (cytosol)
   Genes: MBU9062089.1

102. 15-methyl-3-oxo-hexa-decanoyl-ACP:NADP+ oxidoreductase (rxn05405_c0), EC 1.1.1.0
   15-methyl-3-oxo-hexa-decanoyl-ACP + NADPH + H+ ⇌ 15-methyl-3-hydroxy-hexa-decanoyl-ACP + NADP  (cytosol)
   Genes: MBU9062089.1

103. ATP:D-fructose 6-phosphotransferase (rxn00547_c0), EC 2.7.1.1, 2.7.1.4
   D-Fructose + ATP → ADP + H+ + D-fructose-6-phosphate  (cytosol)
   Genes: MBU9062613.1

104. D-mannose-6-phosphate aldose-ketose-isomerase (rxn00559_c0), EC 5.3.1.8
   D-mannose-6-phosphate ⇌ D-fructose-6-phosphate  (cytosol)
   Genes: MBU9063457.1

105. D-glucose-6-phosphate aldose-ketose-isomerase (rxn00558_c0), EC 5.3.1.9
   D-glucose-6-phosphate ⇌ D-fructose-6-phosphate  (cytosol)
   Genes: MBU9062849.1

106. 1-octadec-7-enoyl-sn-glycerol 3-phosphate O-acyltransferase (n-C18:1) (rxn08089_c0), EC 2.3.1.51
   Octadecenoyl-ACP + 1-octadec-11-enoyl-sn-glycerol 3-phosphate + H+ → ACP + 1,2-dioctadec-11-enoyl-sn-glycerol 3-phosphate  (cytosol)
   Genes: MBU9063203.1

107. isoheptadecanoyl-Diacylglycerol kinase (rxn10253_c0), EC 2.7.1.107
   1,2-Diisoheptadecanoyl-sn-glycerol + ATP ⇌ 1,2-diisoheptadecanoyl-sn-glycerol 3-phosphate + ADP  (cytosol)
   Genes: MBU9063261.1

108. isoheptadecanoyl-phosphatidate cytidylyltransferase (rxn10220_c0), EC 2.7.7.41
   CTP + 1,2-diisoheptadecanoyl-sn-glycerol 3-phosphate → PPi + H+ + CDP-1,2-diisoheptadecanoylglycerol  (cytosol)
   Genes: MBU9063292.1

109. isoheptadecanoyl-CDPdiacylglycerol:sn-glycerol-3-phosphate 3-phosphatidyltransferase (rxn10259_c0), EC 2.7.8.5
   CDP-1,2-diisoheptadecanoylglycerol + Glycerol-3-phosphate ⇌ Diisoheptadecanoylphosphatidylglycerophosphate + CMP  (cytosol)
   Genes: MBU9063251.1

110. 3-hydroxyacyl-[acyl-carrier-protein] dehydratase (n-C18:0) (rxn07979_c0), EC 4.2.1.61
   R-3-Hydroxyoctadecanoyl-acyl-carrierprotein- ⇌ trans-octadec-2-enoyl-[acyl-carrier protein] + H2O  (cytosol)
   Genes: MBU9063584.1

111. 3-Oxooctodecanoyl-ACP:malonyl-[acyl-carrier-protein] C-acyltransferase (decarboxylating) (rxn05460_c0), EC 2.3.1.0
   hexadecanoyl-acp + Malonyl-acyl-carrierprotein- → CO2 + ACP + 3-Oxooctodecanoyl-ACP  (cytosol)
   Genes: MBU9063582.1

112. 3-Hydroxyoctodecanoyl-ACP:NADP+ oxidoreductase (rxn05461_c0), EC 1.1.1.0
   3-Oxooctodecanoyl-ACP + NADPH + H+ ⇌ 3-Hydroxyoctodecanoyl-ACP + NADP  (cytosol)
   Genes: MBU9062089.1 or MBU9063581.1

113. trans-Octodec-2-enoyl-ACP hydro-lyase (rxn05462_c0), EC 4.2.1.0
   3-Hydroxyoctodecanoyl-ACP ⇌ trans-Octodec-2-enoyl-ACP + H2O  (cytosol)
   Genes: MBU9063584.1

114. isopentadecanoyl-lipoteichoic acid synthesis (n=24), linked, N-acetylglucosamine substituted (rxn10313_c0), EC 2.7.8.-
   Isopentadecanoyllipoteichoic acid (n=24), linked, unsubstituted + 24 UDP-N-acetylglucosamine ⇌ Isopentadecanoyllipoteichoic acid (n=24), linked, N-acetyl-D-glucosamine + 24 UDP  (cytosol)
   Genes: MBU9062626.1

115. L-Lactate dehydrogenase (menaquinone) (rxn08793_c0), EC 1.1.2.3
   L-Lactate + Menaquinone 8 → Pyruvate + Menaquinol 8  (cytosol)
   Genes: MBU9062870.1 or MBU9062302.1

116. anteisopentadecanoyl-Diacylglycerol kinase (rxn10257_c0), EC 2.7.1.107
   1,2-Dianteisopentadecanoyl-sn-glycerol + ATP ⇌ ADP + 1,2-dianteisopentadecanoyl-sn-glycerol 3-phosphate  (cytosol)
   Genes: MBU9063261.1

117. anteisopentadecanoyl-phosphatidate cytidylyltransferase (rxn10224_c0), EC 2.7.7.41
   1,2-dianteisopentadecanoyl-sn-glycerol 3-phosphate + CTP → PPi + H+ + CDP-1,2-dianteisopentadecanoylglycerol  (cytosol)
   Genes: MBU9063292.1

118. anteisopentadecanoyl-CDPdiacylglycerol:sn-glycerol-3-phosphate 3-phosphatidyltransferase (rxn10263_c0), EC 2.7.8.5
   CDP-1,2-dianteisopentadecanoylglycerol + Glycerol-3-phosphate ⇌ Dianteisopentadecanoylphosphatidylglycerophosphate + CMP  (cytosol)
   Genes: MBU9063251.1

119. 9-methyl-3-oxo-decanoyl-ACP:NADP+ oxidoreductase (rxn05393_c0), EC 1.1.1.0
   9-methyl-3-oxo-decanoyl-ACP + NADPH + H+ ⇌ 9-methyl-3-hydroxy-decanoyl-ACP + NADP  (cytosol)
   Genes: MBU9062089.1

120. 9-methyl-3-hydroxy-decanoyl-ACP hydro-lyase (rxn05394_c0), EC 4.2.1.0
   9-methyl-3-hydroxy-decanoyl-ACP ⇌ 9-methyl-trans-dec-2-enoyl-ACP + H2O  (cytosol)
   Genes: MBU9063584.1

121. isohexadecanoyl-lipoteichoic acid synthesis (n=24), linked, N-acetylglucosamine substituted (rxn10315_c0), EC 2.7.8.-
   Isohexadecanoyllipoteichoic acid (n=24), linked, unsubstituted + 24 UDP-N-acetylglucosamine ⇌ Isohexadecanoyllipoteichoic acid (n=24), linked, N-acetyl-D-glucosamine + 24 UDP  (cytosol)
   Genes: MBU9062626.1

122. murein D,D-endopeptidase (murein4px4px4p) (periplasm) (rxn08898_c0)
   three disacharide linked murein units (tetrapeptide crosslinked tetrapeptide (A2pm->D-ala) & tetrapeptide corsslinked tetrapeptide (A2pm->D-ala)) (middle of chain) + H2O ⇌ three disacharide linked murein units (tetrapeptide crosslinked tetrapeptide (A2pm->D-ala), one uncrosslinked tetrapaptide) (middle of chain)  (cytosol)
   Genes: MBU9062123.1 or MBU9062254.1

123. diacylglycerol kinase (n-C12:0) (rxn08294_c0), EC 2.7.1.107
   1,2-Diacyl-sn-glycerol didodecanoyl + ATP → ADP + 1,2-didodecanoyl-sn-glycerol 3-phosphate  (cytosol)
   Genes: MBU9063261.1

124. CDP-diacylglycerol synthetase (n-C12:0) (rxn08306_c0), EC 2.7.7.41
   1,2-didodecanoyl-sn-glycerol 3-phosphate + CTP → CDP-1,2-didodecanoylglycerol + PPi + H+  (cytosol)
   Genes: MBU9063292.1

125. Phosphatidylglycerol synthase (n-C12:0) (rxn09108_c0), EC 2.7.8.5
   Glycerol-3-phosphate + CDP-1,2-didodecanoylglycerol ⇌ Phosphatidylglycerophosphate didodecanoyl + CMP  (cytosol)
   Genes: MBU9063251.1

126. 6-methyl-3-oxo-heptanoyl-ACP:NADP+ oxidoreductase (rxn05414_c0), EC 1.1.1.0
   6-methyl-3-oxo-heptanoyl-ACP + NADPH + H+ ⇌ 6-methyl-3-hydroxy-heptanoyl-ACP + NADP  (cytosol)
   Genes: MBU9062089.1

127. glycerol-3-phosphate acyltransferase (C16:0) (rxn08549_c0), EC 2.3.1.15
   Palmitoyl-ACP + 2 H+ + Glycerol-3-phosphate → 1-hexadecanoyl-sn-glycerol 3-phosphate + ACP  (cytosol)
   Genes: MBU9063074.1 or MBU9063578.1

128. Undecaprenyl-diphospho-N-acetylmuramoyl-(N-acetylglucosamine)- (rxn03409_c0), EC 6.3.1.2
   ATP + NH3 + Undecaprenyl-diphospho-N-acetylmuramoyl--N-acetylglucosamine-L-ala-D-glu-meso-2-6-diaminopimeloyl-D-ala-D-ala → Undecaprenyl-diphospho-N-acetylmuramoyl-(N-acetylglucosamine)-L-alanyl-D-glutaminyl-meso-2,6-diaminopimeloyl-D-alanyl-D-alanine + ADP + Phosphate + H+  (cytosol)
   Genes: MBU9062215.1

129. Maltodextrin phosphorylase (maltohexaose) (rxn08942_c0)
   Phosphate + Maltohexaose ⇌ Glucose-1-phosphate + Maltopentaose  (cytosol)
   Genes: MBU9063816.1 or MBU9063162.1

130. Maltodextrin phosphorylase (maltopentaose) (rxn08941_c0)
   Maltopentaose + Phosphate ⇌ Glucose-1-phosphate + Maltotetraose  (cytosol)
   Genes: MBU9063816.1 or MBU9063162.1

131. 1,4-alpha-glucan-branching enzyme (rxn05740_c0)
   Phosphate + Glycogen ⇌ Glucose-1-phosphate + glycogen(n-1)  (cytosol)
   Genes: MBU9063816.1 or MBU9063162.1

132. glycogen synthase (ADPGlc) (rxn08615_c0), EC 2.4.1.21
   glycogen(n-1) + ADPglucose ⇌ Glycogen + ADP  (cytosol)
   Genes: MBU9063159.1

133. 3-hydroxyacyl-[acyl-carrier-protein] dehydratase (n-C14:1) (rxn07977_c0), EC 4.2.1.61
   (R)-3-hydroxy-cis-myristol-7-eoyl-[acyl-carrier protein] ⇌ trans-3-cis-7-myristoleoyl-[acyl-carrier protein] + H2O  (cytosol)
   Genes: MBU9063584.1

134. 8-methyl-3-oxo-decanoyl-ACP:NADP+ oxidoreductase (rxn05368_c0), EC 1.1.1.0
   8-methyl-3-oxo-decanoyl-ACP + NADPH + H+ ⇌ 8-methyl-3-hydroxy-decanoyl-ACP + NADP  (cytosol)
   Genes: MBU9062089.1

135. 4-methyl-3-oxo-hexanoyl-ACP:NADP+ oxidoreductase (rxn05360_c0), EC 1.1.1.0
   4-methyl-3-oxo-hexanoyl-ACP + NADPH + H+ ⇌ 4-methyl-3-hydroxy-hexanoyl-ACP + NADP  (cytosol)
   Genes: MBU9062089.1

136. myristoyl-lipoteichoic acid synthesis (n=24), linked, N-acetylglucosamine substituted (rxn10308_c0), EC 2.7.8.-
   Myristoyllipoteichoic acid (n=24), linked, unsubstituted + 24 UDP-N-acetylglucosamine ⇌ Myristoyllipoteichoic acid (n=24), linked, N-acetyl-D-glucosamine + 24 UDP  (cytosol)
   Genes: MBU9062626.1

137. 4-amino-2-methyl-5-phosphomethylpyrimidine synthetase (rxn08131_c0)
   H2O + NAD + AIR ⇌ NADH + 2 Formate + 4 H+ + 4-Amino-5-phosphomethyl-2-methylpyrimidine  (cytosol)
   Genes: MBU9062945.1

138. isotetradecanoyl-Diacylglycerol kinase (rxn10255_c0), EC 2.7.1.107
   1,2-Diisotetradecanoyl-sn-glycerol + ATP ⇌ ADP + 1,2-diisotetradecanoyl-sn-glycerol 3-phosphate  (cytosol)
   Genes: MBU9063261.1

139. isotetradecanoyl-phosphatidate cytidylyltransferase (rxn10222_c0), EC 2.7.7.41
   1,2-diisotetradecanoyl-sn-glycerol 3-phosphate + CTP → CDP-1,2-diisotetradecanoylglycerol + PPi + H+  (cytosol)
   Genes: MBU9063292.1

140. isotetradecanoyl-CDPdiacylglycerol:sn-glycerol-3-phosphate 3-phosphatidyltransferase (rxn10261_c0), EC 2.7.8.5
   Glycerol-3-phosphate + CDP-1,2-diisotetradecanoylglycerol ⇌ Diisotetradecanoylphosphatidylglycerophosphate + CMP  (cytosol)
   Genes: MBU9063251.1

141. 10-methyl-3-oxo-dodecanoyl-ACP:NADP+ oxidoreductase (rxn05372_c0), EC 1.1.1.0
   10-methyl-3-oxo-dodecanoyl-ACP + NADPH + H+ ⇌ 10-methyl-3-hydroxy-dodecanoyl-ACP + NADP  (cytosol)
   Genes: MBU9062089.1

142. 12-methyl-3-oxo-tridecanoyl-ACP:NADP+ oxidoreductase (rxn05426_c0), EC 1.1.1.0
   12-methyl-3-oxo-tridecanoyl-ACP + NADPH + H+ ⇌ 12-methyl-3-hydroxy-tridecanoyl-ACP + NADP  (cytosol)
   Genes: MBU9062089.1

143. isotetradecanoyl-lipoteichoic acid synthesis (n=24), linked, N-acetylglucosamine substituted (rxn10312_c0), EC 2.7.8.-
   Isotetradecanoyllipoteichoic acid (n=24), linked, unsubstituted + 24 UDP-N-acetylglucosamine ⇌ Isotetradecanoyllipoteichoic acid (n=24), linked, N-acetyl-D-glucosamine + 24 UDP  (cytosol)
   Genes: MBU9062626.1

144. polyphosphate kinase (rxn00104_c0), EC 2.7.4.1
   ATP + PPi + H+ ⇌ ADP + Triphosphate  (cytosol)
   Genes: MBU9062906.1

145. adenylate kinase (Inorganic triphosphate) (rxn10052_c0)
   AMP + Triphosphate ⇌ ADP + PPi  (cytosol)
   Genes: MBU9062794.1

146. rxn42230_c0, EC 2.5.1.17
   Reduced-Flavoproteins + 2 Cbi(II) + 2 ATP ⇌ Oxidized-Flavoproteins + 3 H+ + 2 Triphosphate + 2 Adenosyl cobinamide  (cytosol)
   Genes: MBU9063084.1 or MBU9063143.1

147. Nucleoside triphosphate pyrophosphorylase (dttp) (rxn09014_c0), EC 3.6.1.-
   H2O + TTP → PPi + 2 H+ + dTMP  (cytosol)
   Genes: MBU9063482.1

148. diacylglycerol kinase (n-C14:0) (rxn08295_c0), EC 2.7.1.107
   1,2-Diacyl-sn-glycerol ditetradecanoyl + ATP → ADP + 1,2-ditetradecanoyl-sn-glycerol 3-phosphate  (cytosol)
   Genes: MBU9063261.1

149. Amylomaltase (maltohexaose) (rxn08129_c0), EC 2.4.1.25
   Maltose + Maltohexaose ⇌ Maltoheptaose + D-Glucose  (cytosol)
   Genes: MBU9063815.1 or MBU9063158.1

150. diacylglycerol kinase (n-C16:1) (rxn08298_c0), EC 2.7.1.107
   1,2-Diacyl-sn-glycerol dihexadec-9-enoyl + ATP → ADP + 1,2-dihexadec-9-enoyl-sn-glycerol 3-phosphate  (cytosol)
   Genes: MBU9063261.1

151. CDP-diacylglycerol synthetase (n-C16:1) (rxn08310_c0), EC 2.7.7.41
   1,2-dihexadec-9-enoyl-sn-glycerol 3-phosphate + CTP → CDP-1,2-dihexadec-9-enoylglycerol + PPi + H+  (cytosol)
   Genes: MBU9063292.1

152. Phosphatidylglycerol synthase (n-C16:1) (rxn09112_c0), EC 2.7.8.5
   Glycerol-3-phosphate + CDP-1,2-dihexadec-9-enoylglycerol ⇌ Phosphatidylglycerophosphate dihexadec-9-enoyl + CMP  (cytosol)
   Genes: MBU9063251.1

153. rxn04132 (rxn04132_c0)
   5-Hydroxyisourate + H2O → CO2 + H+ + (R)-Allantoin  (cytosol)

154. rxn04133 (rxn04133_c0)
   H2O + 5-Hydroxyisourate → Allantoin + CO2 + H+  (cytosol)

155. RXN-13329 (rxn23589_c0)
   NH3 + Glyoxalate → Iminoglycine + H2O  (cytosol)

156. rxn12008 (rxn12008_c0), EC 2.5.1.-
   all-trans-Heptaprenyl diphosphate + Isopentenyldiphosphate → Farnesylfarnesylgeraniol + PPi + H+  (cytosol)

157. O-Succinylbenzoyl-CoA 1,4-dihydroxy-2-naphthoate-lyase (rxn02898_c0), EC 4.1.3.36
   Succinylbenzoyl-CoA → CoA + 1-4-Dihydroxy-2-naphthoate  (cytosol)

158. biotin synthase (rxn00796_c0)
   2 S + Dethiobiotin → H+ + BIOT + H2S  (cytosol)

159. TECA4S (rxn10197_c0)
   30 UDP-N-acetyl-D-galactosamine + H2O + 30 UDP-glucose → 30 UDP + 30 H+ + 30 UMP + tcam  (cytosol)

160. stearoyl-UDP-glucosyltransferase (monoglucosyl) (rxn10282_c0)
   UDP-glucose + 1,2-Diacyl-sn-glycerol dioctadecanoyl → Monoglucosyl-1,2 distearoylglycerol + UDP  (cytosol)

161. stearoyl-UDP-glucosyltransferase (diglucosyl) (rxn10273_c0)
   UDP-glucose + Monoglucosyl-1,2 distearoylglycerol → UDP + Diglucosyl-1,2 distearoylglycerol  (cytosol)

162. stearoyl-lipoteichoic acid synthesis (n=24), linked, unsubstituted (rxn10291_c0), EC 2.7.8.12
   24 CDPglycerol + Diglucosyl-1,2 distearoylglycerol → 24 CMP + 24 H+ + Stearoyllipoteichoic acid (n=24), linked, unsubstituted  (cytosol)

163. stearoyl-lipoteichoic acid synthesis (n=24), linked, N-acetylglucosamine substituted (rxn10309_c0), EC 2.7.8.-
   Stearoyllipoteichoic acid (n=24), linked, unsubstituted + 24 UDP-N-acetylglucosamine ⇌ Stearoyllipoteichoic acid (n=24), linked, N-acetyl-D-glucosamine + 24 UDP  (cytosol)
   Genes: MBU9062626.1

164. stearoyl-lipoteichoic acid synthesis (n=24), linked, glucose substituted (rxn10300_c0), EC 2.4.1.52
   24 UDP-glucose + Stearoyllipoteichoic acid (n=24), linked, unsubstituted → 24 UDP + Stearoyllipoteichoic acid (n=24), linked, glucose substituted  (cytosol)

165. Adenosine 3',5'-bisphosphate 3'-phosphohydrolase (rxn00137_c0), EC 3.1.3.7
   H2O + Adenosine 3-5-bisphosphate → Phosphate + AMP  (cytosol)

166. CDP-glycerol:poly(glycerophosphate) glycerophosphotransferase (rxn10192_c0), EC 2.7.8.12
   45 CDPglycerol + N-Acetyl-beta-D-mannosaminyl-1,4-N-acetyl-D- glucosaminyldiphosphoundecaprenol → 45 CMP + 45 H+ + Prenol-45n teichoic acid  (cytosol)

167. Poly(glycerol-phosphate) alpha-glucosyltransferase (rxn10193_c0), EC 2.4.1.52
   45 UDP-glucose + Prenol-45n teichoic acid → 45 UDP + Prenol-45n teichoic acid-glucose substituted  (cytosol)

168. 4-amino-2-methyl-5-phosphomethylpyrimidine synthetase (rxn10095_c0)
   H2O + AIR → 2 Formate + 4 H+ + 4-Amino-5-phosphomethyl-2-methylpyrimidine  (cytosol)

169. RXN-7678 (rxn30917_c0)
   NADP + Chlorophyll b → NADPH + O2 + 7(1)-Hydroxychlorophyll a  (cytosol)

170. Nitrite reductase cytochrome-c type (rxn14428_c0)
   H2O + NO + Cytochrome-C-red → H+ + Nitrite + Cytochrome-C-ox  (cytosol)

171. O3-acetyl-L-serine:thiosulfate 2-amino-2-carboxyethyltransferase (reducing, L-cysteine-forming) (rxn05733_c0), EC 2.5.1.47, 2.5.1.49
   H2S2O3 + O-Acetyl-L-serine + trdrd → Acetate + Sulfite + H+ + L-Cysteine + trdox  (cytosol)
   Genes: MBU9062724.1

172. rxn00625 (rxn00625_c0)
   S + Sulfite → H2S2O3  (cytosol)

173. biotin-carboxyl-carrier-protein:carbon-dioxide ligase (ADP-forming) (rxn06672_c0), EC 6.3.4.14
   H2CO3 + Holo-[carboxylase] + ATP → Carboxybiotin-carboxyl-carrier protein + ADP + Phosphate + H+  (cytosol)
   Genes: MBU9063583.1 and MBU9063585.1

174. Acetyl-CoA:carbon-dioxide ligase (ADP-forming) (rxn06673_c0), EC 6.4.1.2
   Acetyl-CoA + Carboxybiotin-carboxyl-carrier protein → Malonyl-CoA + Holo-[carboxylase]  (cytosol)
   Genes: MBU9063586.1

175. quinone reductase (rxn08976_c0), EC 1.6.5.2, 1.6.5.3
   2-Demethylmenaquinone 8 + NADH + H+ → 2-Demethylmenaquinol 8 + NAD  (cytosol)
   Genes: MBU9062114.1

176. fumarate reductase (rxn08528_c0), EC 1.3.99.1
   Fumarate + 2-Demethylmenaquinol 8 → Succinate + 2-Demethylmenaquinone 8  (cytosol)